# Teichoic acid biosynthesis - Gordonia sp. YC-JH1
KEGG pathway goc00552
Organism: Gordonia sp. YC-JH1 (Prokaryotes > Bacteria > Actinomycetota > Gordonia)
Derived from the reference map by orthology, which does not show that the pathway is active here.
Class: Metabolism > Glycan biosynthesis and metabolism

Teichoic acids (TAs) are a class of cell surface glycopolymers found in the cell wall of Gram-positive bacteria. They are anionic polymers consisting of glycerol phosphate (GroP) or ribitol phosphate (RboP) repeat units linked by phosphodiester bonds. There are two types of teichoic acids: wall teichoic acid (WTA), which is attached to peptidoglycan by a disaccharide linkage unit, and lipoteichoic acid (LTA), which is attached to the plasma membrane by the Glc-DAG anchor. The repat units of both WTA and LTA may further be modified by glycosyl residues and/or D-alanine esters, generating structural variations.

## Reactions
- di-trans,poly-cis-Undecaprenyl diphosphate => di-trans,poly-cis-Undecaprenyl phosphate. di-trans,poly-cis-Undecaprenyl diphosphate + H2O <=> di-trans,poly-cis-Undecaprenyl phosphate + Orthophosphate (R05627, EC 3.6.1.27). Catalysed by undecaprenyl-diphosphatase: CXX93_12600.
- UDP-N-acetyl-D-glucosamine + di-trans,poly-cis-Undecaprenyl phosphate => N-Acetyl-alpha-D-glucosaminyl-diphospho-ditrans,octacis-undecaprenol. UDP-N-acetyl-D-glucosamine + di-trans,poly-cis-Undecaprenyl phosphate <=> N-Acetyl-alpha-D-glucosaminyl-diphospho-ditrans,octacis-undecaprenol + UMP (R12859, EC 2.7.8.33). Catalysed by UDP-GlcNAc:undecaprenyl-phosphate/decaprenyl-phosphate GlcNAc-1-phosphate transferase: CXX93_15430.

## Compounds on the reference map, across all species
UDP-N-acetyl-alpha-D-glucosamine; Choline; D-Alanine; CDP-choline; Phosphatidylglycerol; CDP-glycerol; Choline phosphate; 1,2-Diacyl-sn-glycerol; CDP-ribitol; di-trans,poly-cis-Undecaprenyl diphosphate; UDP-2-acetamido-4-dehydro-2,6-dideoxyglucose; di-trans,poly-cis-Undecaprenyl phosphate; N-Acetyl-beta-D-mannosaminyl-(1->4)-N-acetyl-alpha-D-glucosaminyl-diphospho-ditrans,octacis-undecaprenol; UDP-D-glucose; UDP-D-galactose; UDP-N-acetyl-D-glucosamine; UDP-N-acetyl-D-galactosamine; UDP-N-acetyl-D-mannosamine; beta-GlcNAc-P-undecaprenol; N-Acetyl-alpha-D-glucosaminyl-diphospho-ditrans,octacis-undecaprenol; 4-O-[(2R)-1-Glycerophospho]-N-acetyl-beta-D-mannosaminyl-(1->4)-N-acetyl-alpha-D-glucosaminyl-diphospho-ditrans,octacis-undecaprenol; PolyGroP-WTA; alpha-Glycosylated WTA; Und-PP-GlcNAc-ManNAc-GroP-RboP; PolyRboP-WTA; beta-Glycosylated WTA; (Ala)1 (Glc)1 (GlcNAc)1 (Gro)1 (ManNAc)1 (Rib-ol)2 (*)1 (P)3 (PP-Und)1; (GlcNAc)1 (Gro)2 (ManNAc)1 (P)2 (PP-Und)1; (GlcNAc)1 (Gro)2 (ManNAc)1 (Rib-ol)1 (*)1 (P)3 (PP-Und)1; alpha-O-GlcNAcylated WTA; (Ala)1 (GlcNAc)2 (Gro)2 (ManNAc)1 (Rib-ol)1 (*)1 (P)3 (PP-Und)1; beta-O-GlcNAcylated WTA; (Ala)1 (GlcNAc)2 (Gro)2 (ManNAc)1 (Rib-ol)1 (*)1 (P)3 (PP-Und)1; (GlcNAc)2 (Gro)2 (ManNAc)1 (Rib-ol)1 (*)1 (P)3 (PP-Und)1; (Ala)1 (GlcNAc)2 (Gro)2 (ManNAc)1 (Rib-ol)1 (*)1 (P)3 (PP-Und)1; (Ala)1 (Glc)1 (GlcNAc)1 (Gro)2 (ManNAc)1 (*)1 (P)2 (PP-Und)1; beta-Glc-DAG; Glc2-DAG; GroP-Glc2DAG; Polyglycerolphosphate lipoteichoic acid; (DAG)1 (Glc)2 (GlcNAc)1 (Gro)2 (*)1 (P)2; (Ala)1 (DAG)1 (Glc)2 (GlcNAc)1 (Gro)2 (*)1 (P)2; alpha-Glc-DAG; GalGlc-DAG; GroP-Gal-Glc-DAG; Polyglycerolphosphate lipoteichoic acid; Und-P-Gal; (DAG)1 (Gal)2 (Glc)1 (Gro)2 (*)1 (P)2; (Ala)1 (DAG)1 (Gal)2 (Glc)1 (Gro)2 (*)1 (P)2; UDP-AATGal; (FucNAc4N)1 (PP-Und)1; (FucNAc4N)1 (Glc)1 (PP-Und)1; (FucNAc4N)1 (Glc)1 (Rib-ol)1 (P)1 (PP-Und)1; (FucNAc4N)1 (GalNAc)1 (Glc)1 (Rib-ol)1 (P)1 (PP-Und)1; (FucNAc4N)1 (GalNAc)2 (Glc)1 (Rib-ol)1 (P)1 (PP-Und)1; (Cho)1 (FucNAc4N)1 (GalNAc)2 (Glc)1 (Rib-ol)1 (P)2 (PP-Und)1; (Cho)2 (FucNAc4N)1 (GalNAc)2 (Glc)1 (Rib-ol)1 (P)3 (PP-Und)1; (Cho)4 (FucNAc4N)2 (GalNAc)4 (Glc)2 (Rib-ol)2 (*)1 (P)6 (PP-Und)1; (Cho)4 (DAG)1 (FucNAc4N)2 (GalNAc)4 (Glc)3 (Rib-ol)2 (*)1 (P)6

## Related pathways
- Glycerolipid metabolism; Terpenoid backbone biosynthesis
